Threonine and Lysine Metabolism in an organism or community that the file does not name
Subsystem of SRR9220567.asm1 (Gibbons-Lab/2021_microbiome_course_data), a genome-scale metabolic model of an organism or community that the file does not name. It holds 18 reactions and 32 genes.
The model file names no subsystems; reactions are grouped by the subsystem or pathway that their identifiers have in BiGG, VMH, KEGG or MetaCyc, so a group may be only a fragment of its pathway.

- Aminoacetone + H+ + Nicotinamide adenine dinucleotide - reduced <-> 1-Aminopropan-2-ol + Nicotinamide adenine dinucleotide in the cytosol. Aminopropanol dehydrogenase reversible (EC 1.1.1.75, 2.3.1.37), encoded by k141_312_23.
- L-Aspartate + ATP <-> 4-Phospho-L-aspartate + ADP in the cytosol. Aspartate kinase (EC 2.7.2.4), encoded by k141_312_28 or k141_422_14 or k141_480_60.
- L-Aspartate 4-semialdehyde + Nicotinamide adenine dinucleotide phosphate + Phosphate <-> 4-Phospho-L-aspartate + H+ + Nicotinamide adenine dinucleotide phosphate - reduced in the cytosol. Aspartate-semialdehyde dehydrogenase (EC 1.2.1.11), encoded by k141_24_6 or k141_98_50.
- L-Allo-threonine + Nicotinamide adenine dinucleotide phosphate <-> L-2-Amino-3-oxobutanoate + H+ + Nicotinamide adenine dinucleotide phosphate - reduced in the cytosol. L-allo-threonine dehydrogenase (EC 1.1.1.381), encoded by k141_243_31.
- L-Homoserine + Nicotinamide adenine dinucleotide phosphate <-> L-Aspartate 4-semialdehyde + H+ + Nicotinamide adenine dinucleotide phosphate - reduced in the cytosol. Homoserine dehydrogenase (NADPH) (EC 1.1.1.3), encoded by k141_312_28 or k141_480_60.
- L-Aspartate 4-semialdehyde + Pyruvate -> 2,3-Dihydrodipicolinate + 2 H2O + H+ in the cytosol. Dihydrodipicolinate synthase, encoded by k141_231_22 or k141_55_55.
- 2,3-Dihydrodipicolinate + H+ + Nicotinamide adenine dinucleotide phosphate - reduced -> Nicotinamide adenine dinucleotide phosphate + 2,3,4,5-Tetrahydrodipicolinate in the cytosol. Dihydrodipicolinate reductase (NADPH) (EC 1.3.1.26), encoded by k141_65_106.
- H2O + Succinyl-CoA + 2,3,4,5-Tetrahydrodipicolinate -> Coenzyme A + N-Succinyl-2-L-amino-6-oxoheptanedioate in the cytosol. Tetrahydrodipicolinate succinylase (EC 2.3.1.117), encoded by k141_503_37 or k141_83_84.
- 2-Oxoglutarate + N-Succinyl-LL-2,6-diaminoheptanedioate <-> L-Glutamate + N-Succinyl-2-L-amino-6-oxoheptanedioate in the cytosol. Succinyldiaminopimelate transaminase (EC 2.6.1.17), encoded by k141_143_22 or k141_178_2 or k141_283_77 or k141_421_20 or k141_459_49 or k141_73_33 or k141_98_93.
- ATP + L-Homoserine -> ADP + H+ + O-Phospho-L-homoserine in the cytosol. Homoserine kinase (EC 2.7.1.39), encoded by k141_480_61.
- H2O + O-Phospho-L-homoserine -> Phosphate + L-Threonine in the cytosol. Threonine synthase (EC 4.2.3.1), encoded by k141_480_62.
- L-Threonine -> Acetaldehyde + Glycine in the cytosol. Threonine aldolase (EC 4.1.2.48, 4.1.2.5), encoded by k141_178_38 or k141_285_72.
- H2O + L-Threonine O-3-phosphate -> Phosphate + L-Threonine in the periplasm. Phospho-L-threonine phosphatase (periplasmic) (EC 3.1.3), encoded by k141_422_49 or k141_83_11.
- H2O + N-Succinyl-LL-2,6-diaminoheptanedioate -> LL-2,6-Diaminoheptanedioate + Succinate in the cytosol. Succinyl-diaminopimelate desuccinylase (EC 3.5.1.18), encoded by k141_292_9 or k141_55_47.
- LL-2,6-Diaminoheptanedioate <-> Meso-2,6-Diaminoheptanedioate in the cytosol. Diaminopimelate epimerase (EC 5.1.1.7), encoded by k141_376_41.
- Meso-2,6-Diaminoheptanedioate + H+ -> CO2 + L-Lysine in the cytosol. Diaminopimelate decarboxylase (EC 4.1.1.20), encoded by k141_492_59.
- H+ + L-Lysine -> 1,5-Diaminopentane + CO2 in the cytosol. Lysine decarboxylase (EC 4.1.1.18), encoded by k141_422_113 or k141_422_128 or k141_503_16.
- L-Allo-threonine -> Acetaldehyde + Glycine in the cytosol. L-allo-Threonine Aldolase, encoded by k141_178_38 or k141_285_72.

Genes: k141_312_23, k141_24_6, k141_98_50, k141_312_28, k141_422_14, k141_480_60, k141_243_31, k141_492_59, k141_376_41, k141_65_106, k141_231_22, k141_55_55, k141_480_61, k141_422_113, k141_422_128, k141_503_16, k141_422_49, k141_83_11, k141_292_9, k141_55_47, k141_143_22, k141_178_2, k141_283_77, k141_421_20, k141_459_49, k141_73_33, k141_98_93, k141_503_37, k141_83_84, k141_178_38, k141_285_72, k141_480_62